Oxidative Phosphorylation in Corynebacterium matruchotii ATCC 14266
Subsystem of EMBL GEMs Corynebacterium matruchotii ATCC 14266, a genome-scale metabolic model of Corynebacterium matruchotii ATCC 14266. It holds 12 reactions and 20 genes.
The model file names no subsystems; reactions are grouped by the subsystem or pathway that their identifiers have in BiGG, VMH, KEGG or MetaCyc, so a group may be only a fragment of its pathway.

1. Calcium transport via ABC system, EC 3.6.3.8
   ATP [cytosol] + H2O [cytosol] + Calcium [extracellular space] => ADP [cytosol] + Calcium [cytosol] + H+ [cytosol] + Phosphate [cytosol]
   Genes: HMPREF0299_RS07110

2. L-Lactate dehydrogenase (ubiquinone), EC 1.1.2.3
   L-Lactate + Ubiquinone-8 => Pyruvate + Ubiquinol-8  (cytosol)
   Genes: HMPREF0299_RS00140 or (HMPREF0299_RS11295 and HMPREF0299_RS11305 and HMPREF0299_RS11300)

3. NADH dehydrogenase (ubiquinone-8 )
   H+ + Nicotinamide adenine dinucleotide - reduced + Ubiquinone-8 => Nicotinamide adenine dinucleotide + Ubiquinol-8  (cytosol)
   Genes: HMPREF0299_RS05375

4. NADPH Quinone Reductase (Ubiquinone-8)
   H+ + Nicotinamide adenine dinucleotide phosphate - reduced + Ubiquinone-8 => Nicotinamide adenine dinucleotide phosphate + Ubiquinol-8  (cytosol)
   Genes: HMPREF0299_RS02460

5. Nitrate reductase (Ubiquinol-8)
   2 H+ [cytosol] + Nitrate [cytosol] + Ubiquinol-8 [cytosol] => H2O [cytosol] + Nitrite [cytosol] + Ubiquinone-8 [cytosol] + 2 H+ [extracellular space]
   Genes: narI and narH and narJ and HMPREF0299_RS11215

6. Nitrite Reductase (NADH), EC 1.7.1.4
   5 H+ + 3 Nicotinamide adenine dinucleotide - reduced + Nitrite => 2 H2O + 3 Nicotinamide adenine dinucleotide + Ammonium  (cytosol)

7. QRr
   H+ + Nicotinamide adenine dinucleotide phosphate - reduced + Ubiquinone => Nicotinamide adenine dinucleotide phosphate + Ubiquinol  (cytosol)
   Genes: HMPREF0299_RS00360

8. Thioredoxin reductase (NADPH), EC 1.8.1.9
   H+ + Nicotinamide adenine dinucleotide phosphate - reduced + Oxidized thioredoxin => Nicotinamide adenine dinucleotide phosphate + Reduced thioredoxin  (cytosol)
   Genes: trxB

9. CYO1a
   2 H+ [cytosol] + 2 Ferricytochrome c [cytosol] + Ubiquinol [cytosol] => 2 H+ [extracellular space] + 2 Ferrocytochrome c C42H53FeN8O6S2 [cytosol] + Ubiquinone [cytosol]
   Genes: qcrA and WP_005525961.1 and qcrB

10. CYO1b
   0.5 O2 + 2 Ferrocytochrome c C42H53FeN8O6S2 => H2O + 2 Ferricytochrome c  (cytosol)
   Genes: ctaC and HMPREF0299_RS05830 and ctaD and ctaE

11. L-Lactate dehydrogenase (menaquinone), EC 1.1.2.3
   L-Lactate + Menaquinone 8 => Menaquinol 8 + Pyruvate  (cytosol)
   Genes: HMPREF0299_RS00140 or (HMPREF0299_RS11295 and HMPREF0299_RS11305 and HMPREF0299_RS11300)

12. Nitrate reductase (Menaquinol-8)
   2 H+ [cytosol] + Menaquinol 8 [cytosol] + Nitrate [cytosol] => H2O [cytosol] + Menaquinone 8 [cytosol] + Nitrite [cytosol] + 2 H+ [extracellular space]
   Genes: narI and narH and narJ and HMPREF0299_RS11215

Genes: HMPREF0299_RS07110, qcrA, WP_005525961.1, qcrB, ctaC, HMPREF0299_RS05830, ctaD, ctaE, HMPREF0299_RS00140, HMPREF0299_RS11295, HMPREF0299_RS11305, HMPREF0299_RS11300, HMPREF0299_RS05375, HMPREF0299_RS02460, narI, narH, narJ, HMPREF0299_RS11215, HMPREF0299_RS00360, trxB